Pathway: Ubiquinone and other terpenoid-quinone biosynthesis - Lysinibacillus sp. YS11
KEGG pathway lys00130
Organism: Lysinibacillus sp. YS11 (Prokaryotes > Bacteria > Bacilli > Lysinibacillus)
Genes are placed on KEGG's reference pathway by orthology. The organism may not use every step.
Class: Metabolism > Metabolism of cofactors and vitamins

Ubiquinone (UQ), also called coenzyme Q, and plastoquinone (PQ) are electron carriers in oxidative phosphorylation and photosynthesis, respectively. The quinoid nucleus of ubiquinone is derived from the shikimate pathway; 4-hydroxybenzoate is directly formed from chorismate in bacteria, while it can be formed from either chorismate or tyrosine in yeast. The following biosynthesis of terpenoid moiety involves reactions of prenylation, decarboxylation, and three hydroxylations alternating with three methylations. The order of these reactions are somewhat different between bacteria and yeast. Phylloquinone (vitamin K1), menaquinone (vitamin K2), and tocopherol (vitamin E) are fat-soluble vitamins. Phylloquinone is a compound present in all photosynthetic plants serving as a cofactor for photosystem I-mediated electron transport. Menaquinone is an obligatory component of the electron-transfer pathway in bacteria.

[Menaquinone biosynthesis, chorismate (+ polyprenyl-PP) => menaquinol (module M00116, partly present)]
1) Chorismate <=> Isochorismate (R01717, EC 5.4.4.2). Catalysed by menaquinone-specific isochorismate synthase: LBYS11_17600.
2) Isochorismate => 2-Succinyl-5-enolpyruvyl-6-hydroxy-3-cyclohexene-1-carboxylate. Isochorismate + 2-Oxoglutarate <=> 2-Succinyl-5-enolpyruvyl-6-hydroxy-3-cyclohexene-1-carboxylate + CO2 (R08165, EC 2.2.1.9). Catalysed by 2-succinyl-5-enolpyruvyl-6-hydroxy-3-cyclohexene-1-carboxylate synthase: LBYS11_17595.
3) 2-Succinyl-5-enolpyruvyl-6-hydroxy-3-cyclohexene-1-carboxylate => (1R,6R)-6-Hydroxy-2-succinylcyclohexa-2,4-diene-1-carboxylate. 2-Succinyl-5-enolpyruvyl-6-hydroxy-3-cyclohexene-1-carboxylate <=> (1R,6R)-6-Hydroxy-2-succinylcyclohexa-2,4-diene-1-carboxylate + Pyruvate (R08166, EC 4.2.99.20). Catalysed by 2-succinyl-6-hydroxy-2,4-cyclohexadiene-1-carboxylate synthase: menH (LBYS11_17590).
4) (1R,6R)-6-Hydroxy-2-succinylcyclohexa-2,4-diene-1-carboxylate => 2-Succinylbenzoate. 2-Succinylbenzoate + H2O <=> (1R,6R)-6-Hydroxy-2-succinylcyclohexa-2,4-diene-1-carboxylate (R04031, EC 4.2.1.113). Catalysed by o-succinylbenzoate synthase: menC (LBYS11_20945), menC (LBYS11_02235).
5) 2-Succinylbenzoate => 2-Succinylbenzoyl-CoA. ATP + 2-Succinylbenzoate + CoA <=> AMP + Diphosphate + 2-Succinylbenzoyl-CoA (R04030, EC 6.2.1.26). Catalysed by o-succinylbenzoate---CoA ligase: menE (LBYS11_17580).
6) 2-Succinylbenzoyl-CoA <=> 1,4-Dihydroxy-2-naphthoyl-CoA. 2-Succinylbenzoyl-CoA <=> 1,4-Dihydroxy-2-naphthoyl-CoA + H2O (R07263, EC 4.1.3.36). Catalysed by naphthoate synthase: LBYS11_17585.
7) 1,4-Dihydroxy-2-naphthoyl-CoA => 1,4-Dihydroxy-2-naphthoate. Reaction R07262. No gene is listed for this step.
8) 1,4-Dihydroxy-2-naphthoate + all-trans-Polyprenyl diphosphate => Demethylmenaquinol. all-trans-Polyprenyl diphosphate + 1,4-Dihydroxy-2-naphthoate <=> Demethylmenaquinol + Diphosphate + CO2 (R10757, EC 2.5.1.74). Catalysed by 1,4-dihydroxy-2-naphthoate polyprenyltransferase: LBYS11_17605.
9) Demethylmenaquinol => Menaquinol. Demethylmenaquinol + S-Adenosyl-L-methionine <=> Menaquinol + S-Adenosyl-L-homocysteine (R09736, EC 2.1.1.163). Catalysed by demethylmenaquinone methyltransferase / 2-methoxy-6-polyprenyl-1,4-benzoquinol methylase: LBYS11_06855.

[Further reactions]
* 2-Methoxy-6-all-trans-polyprenyl-1,4-benzoquinol => 5-Methoxy-2-methyl-3-(all-trans-polyprenyl)benzene-1,4-diol. S-Adenosyl-L-methionine + 2-Methoxy-6-all-trans-polyprenyl-1,4-benzoquinol <=> S-Adenosyl-L-homocysteine + 5-Methoxy-2-methyl-3-(all-trans-polyprenyl)benzene-1,4-diol (R09737, EC 2.1.1.201). Catalysed by demethylmenaquinone methyltransferase / 2-methoxy-6-polyprenyl-1,4-benzoquinol methylase: LBYS11_06855.
* Phylloquinone => Phylloquinol. Phylloquinone + NADH + H+ <=> Phylloquinol + NAD+ (R03816, EC 1.6.5.2). Catalysed by NAD(P)H dehydrogenase (quinone): LBYS11_07280.
* Menaquinone => Menaquinol. Menaquinone + H+ + NADH <=> Menaquinol + NAD+ (R02964, EC 1.6.5.2). Catalysed by NAD(P)H dehydrogenase (quinone): LBYS11_07280.
* 2-Polyprenyl-6-methoxy-1,4-benzoquinone + S-Adenosyl-L-methionine <=> 2-Polyprenyl-3-methyl-6-methoxy-1,4-benzoquinone + S-Adenosyl-L-homocysteine (R08774). Catalysed by demethylmenaquinone methyltransferase / 2-methoxy-6-polyprenyl-1,4-benzoquinol methylase: LBYS11_06855.

[Compounds on the reference map, across all species]
L-Tyrosine; 4-Hydroxybenzoate; p-Coumaroyl-CoA; Chorismate; Geranyl diphosphate; Geranylgeranyl diphosphate; Ubiquinol; trans-Cinnamate; Homogentisate; 4-Coumarate; Menaquinone; Isochorismate; 3-(4-Hydroxyphenyl)pyruvate; Phylloquinone; alpha-Tocopherol; gamma-Tocopherol; 2-Succinylbenzoate; 4-Hydroxybenzoyl-CoA; 2-Succinylbenzoyl-CoA; Phylloquinol; 1,4-Dihydroxy-2-naphthoate; (R)-3-(4-Hydroxyphenyl)lactate; 4-(beta-D-Glucosyloxy)benzoate; all-trans-Nonaprenyl diphosphate; Phytyl diphosphate; 2-Polyprenylphenol; (1R,6R)-6-Hydroxy-2-succinylcyclohexa-2,4-diene-1-carboxylate; Menaquinol; all-trans-Polyprenyl diphosphate; 4-Hydroxy-3-polyprenylbenzoate; Vitamin K1 epoxide; Spirodilactone; Geranylhydroquinone; 2-Phytyl-1,4-naphthoquinone; delta-Tocopherol; beta-Tocopherol; alpha-Tocotrienol; beta-Tocotrienol; gamma-Tocotrienol; delta-Tocotrienol; 1,4-Dihydroxy-2-naphthoyl-CoA; 2-Methyl-6-phytylquinol; 2,3-Dimethyl-5-phytylquinol; 2-Succinyl-5-enolpyruvyl-6-hydroxy-3-cyclohexene-1-carboxylate; Plastoquinol-9; Futalosine; Dehypoxanthine futalosine; Cyclic dehypoxanthine futalosine; 1,4-Dihydroxy-6-naphthoate; Shikonin; 2-Polyprenyl-6-hydroxyphenol; 2-Polyprenyl-6-methoxyphenol; 3,4-Dihydroxy-5-polyprenylbenzoate; 3-Methoxy-4-hydroxy-5-polyprenylbenzoate; 2-Methyl-6-solanyl-1,4-benzoquinol; Geranyl-hydroxybenzoate; 3''-Hydroxy-geranylhydroquinone; Deoxyshikonin; Dihydroechinofuran; Dihydroshikonofuran; Demethylmenaquinol; 2-Methoxy-6-all-trans-polyprenyl-1,4-benzoquinol; 5-Methoxy-2-methyl-3-(all-trans-polyprenyl)benzene-1,4-diol; 2,3-Epoxymenaquinone; 6-Geranylgeranyl-2-methylbenzene-1,4-diol; 6-Geranylgeranyl-2,3-dimethylbenzene-1,4-diol; 3-[(1-Carboxyvinyl)oxy]benzoate; 6-Amino-6-deoxyfutalosine; Demethylphylloquinol; 3-Demethylubiquinol; 2-Carboxy-1,4-naphthoquinone

[Related pathways]
* Oxidative phosphorylation; Phenylalanine, tyrosine and tryptophan biosynthesis; Terpenoid backbone biosynthesis
